ROS detoxification in Homo sapiens
Subsystem of ecModel_batch (SysBioChalmers/EnzymeConstrained_humanModels), a genome-scale metabolic model of Homo sapiens. It holds 10 reactions and 5 genes.

1. (arm)
   2 H+ + 2 O2- => pmet_HMR_3960  (cytosol)
   Genes: SOD3 or SOD2 or SOD1 or ENSG00000285441

2. (No1)
   pmet_HMR_3960 [cytosol] + 1.3889e-08 prot_P08294 [extracellular] => H2O2 [cytosol] + O2 [cytosol]
   Genes: SOD3

3. (No2)
   pmet_HMR_3960 [cytosol] + 1.3889e-08 prot_P04179 [extracellular] => H2O2 [cytosol] + O2 [cytosol]
   Genes: SOD2

4. (No3)
   pmet_HMR_3960 [cytosol] + 1.3889e-08 prot_P00441 [extracellular] => H2O2 [cytosol] + O2 [cytosol]
   Genes: SOD1

5. (No1)
   2 H2O2 [cytosol] + 2.5602e-09 prot_P04040 [extracellular] => 2 H2O [cytosol] + O2 [cytosol]
   Genes: CAT

6. (No1)
   2 H2O2 [mitochondria] + 2.5602e-09 prot_P04040 [extracellular] => 2 H2O [mitochondria] + O2 [mitochondria]
   Genes: CAT

7. (No1)
   2 H+ + 2 O2- + 1.3889e-08 prot_P08294 => H2O2 + O2  (extracellular)
   Genes: SOD3

8. (No1)
   2 H+ [mitochondria] + 2 O2- [mitochondria] + 1.3889e-08 prot_P04179 [extracellular] => H2O2 [mitochondria] + O2 [mitochondria]
   Genes: SOD2

9. (No1)
   2 H+ [nucleus] + 2 O2- [nucleus] + 1.3889e-08 prot_P00441 [extracellular] => H2O2 [nucleus] + O2 [nucleus]
   Genes: SOD1

10. (No1)
   2 H+ [peroxisome] + 2 O2- [peroxisome] + 1.3889e-08 prot_P00441 [extracellular] => H2O2 [peroxisome] + O2 [peroxisome]
   Genes: SOD1